One subsystem of AGORA2 Streptococcus pneumoniae BS455, a genome-scale metabolic model of Streptococcus pneumoniae BS455, version 2.01: 23 reactions and 17 genes.

- chorismate + L-glutamine -> 4-amino-4-deoxychorismate + L-glutamate in the cytosol. 4-amino-4-deoxychorismate synthase (EC 2.6.1.85), encoded by 595501.4.1006_22.peg or 595501.4.912_21.peg. MetaNetX MNXR30623.
- 4-amino-4-deoxychorismate -> 4-Aminobenzoate + H+ + Pyruvate in the cytosol. 4-aminobenzoate synthase (EC 4.1.3.38), encoded by 595501.4.1006_22.peg. MetaNetX MNXR467.
- 2-Amino-4-hydroxy-6-hydroxymethyl-7,8-dihydropteridine + 4-Aminobenzoate -> Dihydropteroate + H2O in the cytosol. dihydropteroate synthase (EC 2.5.1.15), encoded by CGSSPBS455_RS18900. MetaNetX MNXR1587.
- ATP + Dihydropteroate + L-glutamate -> ADP + 7,8-Dihydrofolate + H+ + phosphate in the cytosol. dihydrofolate synthase (EC 6.3.2.12), encoded by 595501.4.1332_11_19.peg or 595501.4.1434_11_19.peg. MetaNetX MNXR32670.
- 7,8-Dihydrofolate + NADP+ <-> Folate + NADPH in the cytosol. dihydrofolate reductase (EC 1.5.1.3), encoded by CGSSPBS455_RS19690. MetaNetX MNXR2269.
- 7,8-Dihydrofolate + H+ + NADPH <-> NADP+ + 5,6,7,8-Tetrahydrofolate in the cytosol. Dihydrofolate Reductase (EC 1.5.1.3), encoded by 595501.4.1598_12.peg. Rhea 15012; KEGG R00939; MetaNetX MNXR97401.
- ATP + L-glutamate + 5,6,7,8-Tetrahydrofolate -> ADP + H+ + phosphate + Tetrahydrofolyl-[Glu](2) in the cytosol. TetrahydrofolateL-glutamate gamma-ligase (ADP-forming) (EC 6.3.2.17), encoded by 595501.4.1332_11_19.peg or 595501.4.1434_11_19.peg. MetaNetX MNXR82872.
- ATP + Formate + 5,6,7,8-Tetrahydrofolate -> 10-Formyltetrahydrofolate + ADP + phosphate in the cytosol. Formate-Tetrahydrofolate Ligase (EC 6.3.2.17), encoded by CGSSPBS455_RS14490. MetaNetX MNXR2319.
- 10-Formyltetrahydrofolate + ATP + 4 L-glutamate -> 10-formyltetrahydrofolate-[Glu](5) + ADP + 3 H2O + H+ + phosphate in the cytosol. Folylpolyglutamate Synthetase (10Fthf) (EC 6.3.2.17), encoded by (CGSSPBS455_RS18905 or CGSSPBS455_RS18475) and (CGSSPBS455_RS18905 or CGSSPBS455_RS18475). MetaNetX MNXR81305.
- H2O + 5,10-Methenyltetrahydrofolate <-> 10-Formyltetrahydrofolate + H+ in the cytosol. Methenyltetrahydrofolate Cyclohydrolase (EC 3.5.4.9), encoded by CGSSPBS455_RS14490 or (CGSSPBS455_RS13340 and CGSSPBS455_RS13340). Rhea 23703; KEGG R01655; MetaNetX MNXR101748.
- 2-Amino-4-hydroxy-6-hydroxymethyl-7,8-dihydropteridine diphosphate + 4-Aminobenzoate -> Dihydropteroate + Diphosphate in the cytosol. dihydropteroate synthase (EC 2.5.1.15), encoded by 595501.4.1433.peg. MetaNetX MNXR69004.
- meso-2,6-Diaminoheptanedioate + H2O + NADP+ <-> H+ + L-2-Amino-6-oxopimelate + NADPH + Ammonium in the cytosol. Meso-diaminopimelate D-dehydrogenase (EC 1.4.1.16), encoded by 595501.4.292.peg. MetaNetX MNXR93769.
- 7,8-dihydroneopterin 3-triphosphate(4-) + H2O -> Dihydroneopterin monophosphate + H+ + Diphosphate in the cytosol. Dihydroneopterin triphosphate pyrophosphatase (EC 3.6.1.-), no gene assigned. MetaNetX MNXR1717.
- Dihydroneopterin monophosphate + H2O -> Dihydroneopterin + phosphate in the cytosol. Dihydroneopterin monophosphate dephosphorylase (EC 3.6.1.-), no gene assigned. MetaNetX MNXR1716.
- Dihydroneopterin -> 2-Amino-4-hydroxy-6-hydroxymethyl-7,8-dihydropteridine + glycolaldehyde in the cytosol. dihydroneopterin aldolase (EC 4.1.2.25), encoded by 595501.4.1436_7.peg. MetaNetX MNXR1567.
- 2-Amino-4-hydroxy-6-hydroxymethyl-7,8-dihydropteridine + ATP -> 2-Amino-4-hydroxy-6-hydroxymethyl-7,8-dihydropteridine diphosphate + AMP + H+ in the cytosol. 2-amino-4-hydroxy-6-hydroxymethyldihydropteridine diphosphokinase (EC 2.7.6.3), encoded by 595501.4.1436_7.peg. MetaNetX MNXR55638.
- 5-formyltetrahydrofolate(2-) + ATP -> ADP + 5,10-Methenyltetrahydrofolate + phosphate in the cytosol. 5-Formethyltetrahydrofolate Cyclo-Ligase (EC 6.3.3.2), encoded by CGSSPBS455_RS22960. Rhea 10491; KEGG R02301; MetaNetX MNXR99668.
- 5,10-Methylenetetrahydrofolate + NADP+ <-> 5,10-Methenyltetrahydrofolate + NADPH in the cytosol. Methylenetetrahydrofolate Dehydrogenase (NADP) (EC 1.5.1.5), encoded by CGSSPBS455_RS13340 and CGSSPBS455_RS13340. Rhea 22815; KEGG R01220; MetaNetX MNXR101749.
- 5-Methyltetrahydrofolate + NADP+ <-> 2 H+ + 5,10-Methylenetetrahydrofolate + NADPH in the cytosol. methylenetetrahydrofolate reductase NADPH2 (EC 1.5.1.20), encoded by CGSSPBS455_RS12765. MetaNetX MNXR3645.
- GTP + H2O -> Formamidopyrimidine nucleoside triphosphate in the cytosol. GTP 7, 8-8, 9-Dihydrolase (EC 3.5.4.16), encoded by CGSSPBS455_RS18910. MetaNetX MNXR2834.
- Formamidopyrimidine nucleoside triphosphate + H2O -> 2,5-Diaminopyrimidine nucleoside triphosphate + Formate + H+ in the cytosol. Formamidopyrimidine Nucleoside Triphosphate 7, 8-8, 9-Dihydrolase (EC 3.5.4.16), encoded by CGSSPBS455_RS18910. MetaNetX MNXR85297.
- 2,5-Diaminopyrimidine nucleoside triphosphate -> 2,5-Diamino-6-(5-triphosphoryl-3,4-trihydroxy-2-oxopentyl)- amino-4-oxopyrimidine in the cytosol. GTP 7, 8-8, 9-Dihydrolase (EC 3.5.4.16), encoded by CGSSPBS455_RS18910. MetaNetX MNXR74388.
- 7,8-dihydroneopterin 3-triphosphate(4-) + H2O -> 2,5-Diamino-6-(5-triphosphoryl-3,4-trihydroxy-2-oxopentyl)- amino-4-oxopyrimidine in the cytosol. 2-Amino-4-Hydroxy-6- (Erythro-1, 2, 3-Trihydroxypropyl) Dihydropteridine Triphosphate 7, 8-8, 9-Dihydrolase (EC 3.5.4.16), encoded by CGSSPBS455_RS18910. MetaNetX MNXR74304.

Genes: 595501.4.1006_22.peg, 595501.4.912_21.peg, 595501.4.292.peg, CGSSPBS455_RS19690, 595501.4.1598_12.peg, 595501.4.1332_11_19.peg, 595501.4.1434_11_19.peg, 595501.4.1436_7.peg, CGSSPBS455_RS18900, 595501.4.1433.peg, CGSSPBS455_RS18905, CGSSPBS455_RS18475, CGSSPBS455_RS22960, CGSSPBS455_RS14490, CGSSPBS455_RS12765, CGSSPBS455_RS13340, CGSSPBS455_RS18910

Subsystem: Folate metabolism